# Nucleotide excision repair - Shigella flexneri Shi06HN006 (serotype Yv)
KEGG pathway sfs03420
Organism: Shigella flexneri Shi06HN006 (serotype Yv) (Prokaryotes > Bacteria > Enterobacteria > Shigella)
Genes are placed on KEGG's reference pathway by orthology. The organism may not use every step.
Class: Genetic Information Processing > Replication and repair

[Genes]
SFyv_1661: Mfd [K03723; EC 5.6.2.4]
SFyv_6026: excinuclease ABC, A subunit [K03701]
SFyv_1030: UvrABC system protein B [K03702]
SFyv_2862: excinuclease ABC subunit C [K03703]
SFyv_5613: DNA-dependent helicase II [K03657; EC 5.6.2.4]
SFyv_5680: DNA polymerase I [K02335; EC 2.7.7.7]
SFyv_3578: DNA ligase [K01972; EC 6.5.1.2]
SFyv_5328: NAD-dependent DNA ligase adenylation domain protein [K01972; EC 6.5.1.2]
